One subsystem of model_Formicicum_BIT2 (pg42876/Formicicum_project), a genome-scale metabolic model of an organism or community that the file does not name: 11 reactions and 13 genes.
The model file names no subsystems; reactions are grouped by the subsystem or pathway that their identifiers have in BiGG, VMH, KEGG or MetaCyc, so a group may be only a fragment of its pathway.

reaction | equation | compartment | EC | gene rule | PMID
glx_x + ala__L_x → pyr_x + gly_x | Glyoxylate + L-Alanine => Glycine + Pyruvate | peroxisome/glyoxysome | 2.6.1.44 | EKF85421 | -
ala__L_m + glx_m → gly_m + pyr_m | Glyoxylate + L-Alanine => Glycine + Pyruvate | mitochondria | 2.6.1.44 | EKF86908 | -
h2o_c + HC00591_c → akg_c + nh4_c | 2-oxoglutaramate + H2O => Ammonium + 2-Oxoglutarate | cytosol | 3.5.1.111, 3.5.1.3 | EKF84995 | -
akg_c + asp__L_c ⇌ glu__L_c + oaa_c | L-Aspartate + 2-Oxoglutarate <=> Oxaloacetate + L-Glutamate | cytosol | 2.6.1.1 | EKF86503 or EKF85467 or EKF85421 or EKF86053 or EKF86050 or EKF85227 | -
akg_c + ala__L_c ⇌ glu__L_c + pyr_c | L-Alanine + 2-Oxoglutarate <=> Pyruvate + L-Glutamate | cytosol | 2.6.1.2 | EKF86503 or EKF85467 or EKF85421 or EKF86053 or EKF86050 | -
atp_c + gln__L_c + h2o_c + asptrna_asn_c ⇌ adp_c + asntrna_c + glu__L_c + h_c + pi_c | ATP + H2O + L-Glutamine + L-Aspartyl-tRNA(Asn) <=> H+ + L-Asparaginyl-tRNA(Asn) + L-Glutamate + Phosphate + ADP | cytosol | 6.3.5.6 | - | -
ala__L_c + oaa_c ⇌ asp__L_c + pyr_c | L-Alanine + Oxaloacetate <=> L-Aspartate + Pyruvate | cytosol | 2.6.1.12 | EKF85421 | -
asp__L_c + h2o_c + o2_c → h2o2_c + nh4_c + oaa_c | L-Aspartate + H2O + O2 => Oxaloacetate + Hydrogen peroxide + Ammonium | cytosol | 1.4.3.16, 1.4.3.2 | EKF87006 | -
asp__L_c + atp_c + nh4_c → amp_c + asn__L_c + h_c + ppi_c | L-Aspartate + ATP + Ammonium => AMP + L-Asparagine + Diphosphate + H+ | cytosol | 6.3.5.4, 6.3.1.1 | EKF85052 | -
asn__L_c + h2o_c → asp__L_c + nh4_c | L-Asparagine + H2O => L-Aspartate + Ammonium | cytosol | 3.5.1.38, 3.5.1.1, 3.5.5.4 | EKF86107 | -
asp__L_c + atp_c + gln__L_c + h2o_c → amp_c + asn__L_c + glu__L_c + h_c + ppi_c | L-Aspartate + ATP + H2O + L-Glutamine => AMP + L-Asparagine + Diphosphate + H+ + L-Glutamate | cytosol | 6.3.5.4 | EKF86286 or EKF85052 or EKF85885 | -

Subsystem: Alanine and Aspartate Metabolism